One subsystem of AGORA 1.03 Bifidobacterium longum infantis ATCC 15697, a genome-scale metabolic model of Bifidobacterium longum infantis ATCC 15697: 10 reactions and 6 genes.

- apoprotein + CoA → acyl carrier protein + H+ + adenosine 3,5-bismonophosphate(4-) in the cytosol. acyl-carrier protein synthase (EC 2.7.8.7), no gene assigned.
- 3-methyl-2-oxobutanoate + H2O + 5,10-Methylenetetrahydrofolate → 2-Dehydropantoate + 5,6,7,8-Tetrahydrofolate in the cytosol. 3-methyl-2-oxobutanoate hydroxymethyltransferase (EC 2.1.2.11), no gene assigned.
- 2-Dehydropantoate + H+ + NADPH ⇌ NADP+ + (R)-Pantoate in the cytosol. 2 dehydropantoate 2 reductase, encoded by 391904.5.peg.133 and 391904.5.peg.138.
- beta-alanine + ATP + (R)-Pantoate → AMP + H+ + (R)-Pantothenate + Diphosphate in the cytosol. pantothenate synthase (EC 6.3.2.1), no gene assigned.
- ATP + (R)-Pantothenate → D-4-Phosphopantothenate + ADP + H+ in the cytosol. Pantothenate Kinase (EC 2.7.1.33), encoded by 391904.5.peg.2028.
- D-4-Phosphopantothenate + ATP + L-cysteine → N-((R)-4-Phosphopantothenoyl)-L-cysteine + AMP + H+ + Diphosphate in the cytosol. Phosphopantothenate-Cysteine Ligase (EC 6.3.2, 6.3.2.5), encoded by 391904.5.peg.2027.
- N-((R)-4-Phosphopantothenoyl)-L-cysteine + H+ → CO2 + Pantetheine 4-phosphate in the cytosol. Phosphopantothenoylcysteine Decarboxylase (EC 4.1.1.36), encoded by 391904.5.peg.2027.
- ATP + H+ + Pantetheine 4-phosphate → Dephospho-CoA + Diphosphate in the cytosol. Phosphopantetheine Adenylyltransferase (Ec 2.7.7.3), encoded by 391904.5.peg.405.
- ATP + Dephospho-CoA → ADP + CoA + H+ in the cytosol. Dephospho Coenzyme A Kinase (EC 2.7.1.24), encoded by 391904.5.peg.1757.
- D-4-Phosphopantothenate + CTP + L-cysteine → N-((R)-4-Phosphopantothenoyl)-L-cysteine + CMP + H+ + Diphosphate in the cytosol. (R)-4-Phosphopantothenate:L-Cysteine Ligase Ec:6.3.2.5, encoded by 391904.5.peg.2027.

Genes: 391904.5.peg.1757, 391904.5.peg.133, 391904.5.peg.138, 391904.5.peg.2028, 391904.5.peg.2027, 391904.5.peg.405

Subsystem: CoA synthesis